Thiamine metabolism in Spiroplasma cantharicola
Subsystem of KBase model GCF_001281045.1, a genome-scale metabolic model of Spiroplasma cantharicola. It holds 4 reactions and 1 gene.
The model file names no subsystems; reactions are grouped by the subsystem or pathway that their identifiers have in BiGG, VMH, KEGG or MetaCyc, so a group may be only a fragment of its pathway.

1. 1-Deoxy-D-xylulose-5-phosphate pyruvate-lyase (carboxylating) (rxn03909_c0), EC 2.2.1.7
   Pyruvate + H+ + Glyceraldehyde3-phosphate → CO2 + 1-deoxy-D-xylulose5-phosphate  (cytosol)
   Genes: SCANT_RS02725
   KEGG R05636

2. ATP:4-methyl-5-(2-hydroxyethyl)-thiazole 2-phosphotransferase (rxn03075_c0), EC 2.7.1.50
   ADP + H+ + 4-Methyl-5--2-phosphoethyl-thiazole → ATP + 4-Methyl-5--2-hydroxyethyl-thiazole  (cytosol)
   KEGG R04448

3. Thiamin hydrolase (rxn01537_c0), EC 3.5.99.2
   H+ + Toxopyrimidine + 4-Methyl-5--2-hydroxyethyl-thiazole → H2O + Thiamin  (cytosol)
   KEGG R02133

4. thiamin diphosphatase, extracellular (rxn09632_c0)
   2 Phosphate + 2 H+ + Thiamin → 2 H2O + TPP  (cytosol)